Phosphatidylethanolamine Biosynthesis PE(18:0/20:5(5Z,8Z,11Z,14Z,16E)-OH(18R)) (SMP0127258, PW128877)

Organism: Homo sapiens
Category: Metabolic

Summary:
Phosphatidylethanolamines (PE) are a class of phospholipids that incorporate a phosphoric acid headgroup into a diacylglycerol backbone. They are the second most abundant phospholipid in eukaryotic cell membranes, and contrary to phosphatidylcholine, it is concentrated with phosphatidylserine in the cell membrane's inner leaflet. In Homo sapiens, there exist two phosphatidylethanolamine biosynthesis pathways. In the visualization, all enzymes that are dark green in colour are membrane-localized. The first pathway synthesizes phosphatidylethanolamine from ethanolamine via the Kennedy pathway. First, the cytosol-localized enzyme choline/ethanolamine kinase catalyzes the conversion of choline into phosphocholine. Second, choline-phosphate cytidylyltransferase, localized to the endoplasmic reticulum membrane, catalyzes the conversion of phosphocholine to CDP-choline. Last, choline/ethanolaminephosphotransferase catalyzes phosphatidylcholine biosynthesis from CDP-choline. It requires either magnesium or manganese ions as cofactors. Phosphatidylethanolamine is also synthesized from phosphatidylserine at the mitochondrial inner membrane by phosphatidylserine decarboxylase. Phosphatidylserine, itself, is synthesized using a base-exchange reaction with phosphatidylcholine. This reaction is catalyzed by phosphatidylserine synthase which is located in the endoplasmic reticulum membrane.

Proteins:
Choline/ethanolamine kinase (CHKB, Q9Y259); Ethanolamine-phosphate cytidylyltransferase (PCYT2, Q99447); PhosphatidylSerine SYnthase; Choline/EthanolaminePhosphoTransferase

Genes in the diagram:
CHKA, PTDSS1, PISD, CEPT1

Metabolites:
Adenosine diphosphate; Adenosine triphosphate; Carbon dioxide; CDP-ethanolamine; Choline; Cytidine monophosphate; Cytidine triphosphate; Ethanolamine; Hydrogen Ion; L-Serine; O-Phosphoethanolamine; Phosphatidylcholine; Pyrophosphate

Reactions among these elements:
1. Ethanolamine + Adenosine triphosphate => O-Phosphoethanolamine + Adenosine diphosphate + Hydrogen Ion; enzyme: Choline/ethanolamine kinase (CHKA)
2. Cytidine triphosphate + O-Phosphoethanolamine => Pyrophosphate + CDP-ethanolamine; enzyme: Ethanolamine-phosphate cytidylyltransferase (PCYT2)

References:
PMID 22791820, PMID 10893425, PMID 19915674, PMID 1618328, PMID 16554811, PMID 15489334, PMID 9083101, PMID 14702039